One subsystem of E. coli iJR904 (bioasp/meneco-pp), a genome-scale metabolic model of an organism or community that the file does not name: 4 reactions.
The model file names no subsystems; reactions are grouped by the subsystem or pathway that their identifiers have in BiGG, VMH, KEGG or MetaCyc, so a group may be only a fragment of its pathway.

reaction | equation | compartment | EC | gene rule | PMID
Acetate kinase | Acetate + ATP C10H12N5O13P3 <-> ADP C10H12N5O10P2 + Acetyl phosphate | cytosol | 2.7.2.1, 2.7.2.15 | - | -
Pyruvate formate lyase | CoA + Pyruvate -> Formate + Acetyl-CoA | cytosol | 2.3.1.54 | - | -
Acetaldehyde dehydrogenase | Acetyl-CoA + 2 H+ + 2 NADH <-> 2 NAD+ + Ethanol + CoA | cytosol | - | - | -
Formate-hydrogen lyase | Formate + H+ -> CO2 + Hydrogen | cytosol | - | - | -

Subsystem: Pyruvate metabolism